One subsystem of 1095772.3 (emmamglass/ProbioticsAndWomensHealth), a genome-scale metabolic model of Timonella senegalensis JC301: 7 reactions and 8 genes.
The model file names no subsystems; reactions are grouped by the subsystem or pathway that their identifiers have in BiGG, VMH, KEGG or MetaCyc, so a group may be only a fragment of its pathway.
Gene identifiers with a prefix, such as erm:EYR00_04730, appear to be sequence matches in KEGG and can belong to other species.

1. 5-amino-6-(5-phosphoribitylamino)uracil phosphatase, EC 3.1.3.-, 3.1.3.104
   5-Amino-6--5-phosphoribitylaminouracil + H2O => 4--1-D-Ribitylamino-5-aminouracil + Phosphate  (cytosol)
   Genes: erm:EYR00_04730 or aav:Aave_2999 or cry:B7495_00820

2. GTP 7,8-8,9-dihydrolase (diphosphate-forming), EC 3.5.4.25
   3 H2O + GTP => 2,5-Diamino-6-(5'-phosphoribosylamino)-4-pyrimidineone + PPi + Formate + 3 H+  (cytosol)
   Genes: arn:CGK93_10245

3. 2,5-Diamino-6-hydroxy-4-(5-phosphoribosylamino)-pyrimidine 2-aminohydrolase, EC 3.5.4.26
   H2O + H+ + 2,5-Diamino-6-(5'-phosphoribosylamino)-4-pyrimidineone => 5-Amino-6--5-phosphoribosylaminouracil + NH3  (cytosol)
   Genes: rain:Rai3103_16435

4. 5-Amino-6-(5-Phosphoribitylamino)Uracil:Nadp+ 1'-Oxidoreductase, EC 1.1.1.193
   NADP + 5-Amino-6--5-phosphoribitylaminouracil <=> NADPH + H+ + 5-Amino-6--5-phosphoribosylaminouracil  (cytosol)
   Genes: rain:Rai3103_16435 or sco:SCO6058

5. Fmn Hydrolase, EC 3.1.3.-, 3.1.3.102, 3.1.3.2
   FMN + H2O => Riboflavin + Phosphate + H+  (cytosol)
   Genes: erm:EYR00_04730 or aav:Aave_2999

6. ATP:riboflavin 5'-phosphotransferase, EC 2.7.1.26
   ATP + Riboflavin <=> ADP + FMN  (cytosol)
   Genes: sbr:SY1_23010 or jde:Jden_1022

7. ATP:FMN adenylyltransferase, EC 2.7.7.2
   ATP + FMN => PPi + FAD  (cytosol)
   Genes: sbr:SY1_23010 or jde:Jden_1022

Subsystem: Riboflavin metabolism